Arginine and proline metabolism in Paeniclostridium sordellii CBA7122
Subsystem of EMBL GEMs Paeniclostridium sordellii CBA7122, a genome-scale metabolic model of Paeniclostridium sordellii CBA7122. It holds 17 reactions and 13 genes.
The model file names no subsystems; reactions are grouped by the subsystem or pathway that their identifiers have in BiGG, VMH, KEGG or MetaCyc, so a group may be only a fragment of its pathway.

reaction | equation | compartment | EC | gene rule | PMID
ACODA: Acetylornithine deacetylase | N2-Acetyl-L-ornithine + H2O -> Acetate + Ornithine | cytosol | 3.5.1.16 | WP_057575750.1 | -
OCBT: Ornithine carbamoyltransferase | Carbamoyl phosphate + Ornithine <-> L-Citrulline + H+ + Phosphate | cytosol | 2.1.3.3 | WP_021128830.1 or argF [WP_057544914_1] | -
ORNCD: Ornithine cyclodeaminase | Ornithine -> Ammonium + L-Proline | cytosol | 4.3.1.12 | WP_021129540.1 | -
ORNDC: Ornithine Decarboxylase | H+ + Ornithine -> CO2 + Putrescine | cytosol | 4.1.1.17 | WP_057535692.1 | -
SPMS: Spermidine synthase | S-Adenosylmethioninamine + Putrescine -> 5-Methylthioadenosine + H+ + Spermidine | cytosol | 2.5.1.16 | WP_057535693.1 | -
MTAN: Methylthioadenosine nucleosidase | 5-Methylthioadenosine + H2O -> 5-Methylthio-D-ribose + Adenine | cytosol | 3.2.2.9 | WP_051154266.1 or WP_057581430.1 | -
ORNTA: Ornithine transaminase | 2-Oxoglutarate + Ornithine -> L-Glutamate + L-Glutamate 5-semialdehyde | cytosol | 2.6.1.13 | - | -
G5SADs: L-glutamate 5-semialdehyde dehydratase (spontaneous) | L-Glutamate 5-semialdehyde -> 1-Pyrroline-5-carboxylate + H+ + H2O | cytosol | - | none (spontaneous) | -
P5CR: Pyrroline-5-carboxylate reductase | 1-Pyrroline-5-carboxylate + 2 H+ + NADPH -> NADP+ + L-Proline | cytosol | 1.5.1.2 | proC [WP_021127951_1] | -
P5CRx: Pyrroline-5-carboxylate reductase(nadh) | 1-Pyrroline-5-carboxylate + 2 H+ + NADH -> NAD+ + L-Proline | cytosol | 1.5.99.8 | proC [WP_021127951_1] | -
ACGS: N-acetylglutamate synthase | Acetyl-CoA + L-Glutamate -> N-Acetyl-L-glutamate + CoA + H+ | cytosol | 2.3.1.1 | - | -
ACOTA: Acetylornithine transaminase | N2-Acetyl-L-ornithine + 2-Oxoglutarate <-> N-Acetyl-L-glutamate 5-semialdehyde + L-Glutamate | cytosol | 2.6.1.11 | - | -
NACODA: N-acetylornithine deacetylase | N-Acetyl-L-glutamate 5-semialdehyde + H2O -> Acetate + L-Glutamate 5-semialdehyde | cytosol | - | WP_057575750.1 | -
ADMDC: Adenosylmethionine decarboxylase | S-Adenosyl-L-methionine + H+ -> S-Adenosylmethioninamine + CO2 | cytosol | 4.1.1.50 | speD [WP_021128823_1] | -
ARGDC: Arginine decarboxylase | L-Arginine + H+ -> Agmatine + CO2 | cytosol | 4.1.1.19 | WP_057535692.1 | -
AGMT: Agmatinase | Agmatine + H2O -> Putrescine + Urea | cytosol | 3.5.3.11 | WP_057535694.1 | -
CBPS: Carbamoyl-phosphate synthase (glutamine-hydrolysing) | 2 ATP + L-Glutamine + H2O + Bicarbonate -> 2 ADP + Carbamoyl phosphate + L-Glutamate + 2 H+ + Phosphate | cytosol | 6.3.5.5 | WP_021130359.1 and WP_057542460.1 | -

Genes: WP_057575750.1, speD, WP_057535694.1, WP_057535692.1, WP_021130359.1, WP_057542460.1, WP_051154266.1, WP_057581430.1, WP_021128830.1, argF, WP_021129540.1, proC, WP_057535693.1